SRR9205943.asm1 (Gibbons-Lab/2021_microbiome_course_data): Oxidoreduction of electron transfer metabolites
Organism: an organism or community that the file does not name
3 reactions and 4 genes.
The model file names no subsystems; reactions are grouped by the subsystem or pathway that their identifiers have in BiGG, VMH, KEGG or MetaCyc, so a group may be only a fragment of its pathway.

1. FNRR3
   Oxidized ferredoxin + Hydrogen -> Reduced ferredoxin + 2 H+  (cytosol)
   Genes: k141_434_1 or k141_711_21

2. NADH dehydrogenase (ubiquinone-8 & 3.5 protons) (NADH6), EC 1.6.5.3
   4.5 H+ [cytosol] + NADH [cytosol] + Ubiquinone-8 [cytosol] -> 3.5 H+ [extracellular space] + NAD+ [cytosol] + Ubiquinol-8 [cytosol]
   Genes: k141_434_1 and k141_434_2 and k141_98_2

3. Succinyl-coA reductase (NADPH) (SSCOARy), EC 1.2.1.76
   H+ + NADPH + Succinyl-CoA <-> CoA + NADP+ + Succinic semialdehyde  (cytosol)